Purine catabolism in Pseudomonas fluorescens LMG 5329
Subsystem of AGORA2 Pseudomonas fluorescens LMG 5329, a genome-scale metabolic model of Pseudomonas fluorescens LMG 5329, version 2.01. It holds 13 reactions and 15 genes.
Reactions are grouped by the subsystem they have in other AGORA2 strains.

- 5-amino-1-(5-phospho-D-ribosyl)imidazole-4-carboxylate + H+ -> 5-amino-1-(5-phospho-D-ribosyl)imidazole + CO2 in the cytoplasm. 5aizc decarboxylase (EC 4.1.1.21), encoded by (K814_RS19955 and K814_RS19950) or K814_RS19950 or K814_RS19955.
- Adenosine + H2O + H+ -> Inosine + Ammonium in the cytoplasm. Adenosine Deaminase (EC 3.5.4.4), encoded by K814_RS19045.
- Inosine + phosphate <-> Hypoxanthine + alpha-D-Ribose 1-phosphate in the cytoplasm. Purine-Nucleoside Phosphorylase (Inosine) (EC 2.4.2.1, 2.4.2.15), encoded by K814_RS03795.
- Deoxyinosine + phosphate <-> 2-Deoxy-D-ribose 1-phosphate + Hypoxanthine in the cytoplasm. Purine-Nucleoside Phosphorylase (Deoxyinosine) (EC 2.4.2.1, 2.4.2.4), encoded by K814_RS03795.
- 2-deoxyadenosine + phosphate <-> 2-Deoxy-D-ribose 1-phosphate + Adenine in the cytoplasm. Purine-Nucleoside Phosphorylase (Deoxyadenosine) (EC 2.4.2.1), encoded by K814_RS03795.
- Deoxyguanosine + phosphate <-> 2-Deoxy-D-ribose 1-phosphate + Guanine in the cytoplasm. Purine-Nucleoside Phosphorylase (Deoxyguanosine) (EC 2.4.2.1, 2.4.2.4), encoded by K814_RS03795.
- Guanine + H2O + H+ -> Ammonium + Xanthine in the cytoplasm. Guanine Deaminase (EC 3.5.4.3), encoded by K814_RS19035 or K814_RS21895.
- 5-Phospho-alpha-D-ribose 1-diphosphate + Xanthine -> Diphosphate + Xanthosine 5-phosphate in the cytoplasm. xanthine phosphoribosyltransferase (EC 2.4.2.22, 2.4.2.8), encoded by K814_RS07525 or K814_RS26245.
- H2O + NAD+ + Xanthine -> H+ + NADH + Urate in the cytoplasm. Xanthine:NAD+ Oxidoreductase (EC 1.17.1.4), encoded by K814_RS13710 or (K814_RS21885 and K814_RS21880 and K814_RS21880).
- Guanosine + phosphate <-> Guanine + alpha-D-Ribose 1-phosphate in the cytoplasm. Purine-Nucleoside Phosphorylase (Guanosine) (EC 2.4.2.1, 2.4.2.15), encoded by K814_RS03795.
- Adenosine + H2O -> Adenine + D-ribose in the cytoplasm. adenosine hydrolase (EC 3.2.2.8), encoded by K814_RS01775 or K814_RS19510.
- allantoate + H2O <-> (-)-Ureidoglycolate + Urea in the cytoplasm. Allantoate amidinohydrolase (EC 3.5.3.4), encoded by K814_RS14155.
- H2O + IMP -> Inosine + phosphate in the cytoplasm. 5-Nucleotidase (IMP) (EC 3.1.3.5, 3.1.3.99), encoded by K814_RS11025.

Genes: K814_RS19955, K814_RS19950, K814_RS19045, K814_RS01775, K814_RS19510, K814_RS14155, K814_RS19035, K814_RS21895, K814_RS11025, K814_RS03795, K814_RS07525, K814_RS26245, K814_RS13710, K814_RS21885, K814_RS21880